Streptomycin biosynthesis in Lachnospiraceae bacterium JC7
Subsystem of 1165092.0 (lanl/friendlyNets), a genome-scale metabolic model of Lachnospiraceae bacterium JC7. It holds 5 reactions and 7 genes.
The model file names no subsystems; reactions are grouped by the subsystem or pathway that their identifiers have in BiGG, VMH, KEGG or MetaCyc, so a group may be only a fragment of its pathway.

1. dTTP:alpha-D-glucose-1-phosphate thymidylyltransferase (rxn01675_c0), EC 2.7.7.24
   Glucose-1-phosphate + TTP => PPi + dTDPglucose  (cytosol)
   Genes: ETP72719.1

2. dTDPglucose 4,6-hydro-lyase (rxn01997_c0), EC 4.2.1.46
   dTDPglucose => H2O + dTDP-4-oxo-6-deoxy-D-glucose  (cytosol)
   Genes: ETP70916.1 or ETP72720.1

3. dTDP-4-dehydro-6-deoxy-D-glucose 3,5-epimerase (rxn02000_c0), EC 5.1.3.13
   dTDP-4-oxo-6-deoxy-D-glucose <=> dTDP-4-oxo-L-rhamnose  (cytosol)
   Genes: ETP72675.1 or ETP72644.1

4. dTDP-6-deoxy-L-mannose:NADP+ 4-oxidoreductase (rxn02003_c0), EC 1.1.1.133
   dTDP-rhamnose + NADP <=> NADPH + H+ + dTDP-4-oxo-L-rhamnose  (cytosol)
   Genes: ETP72721.1

5. ATP:D-glucose 6-phosphotransferase (rxn00216_c0), EC 2.7.1.1, 2.7.1.2
   ATP + D-Glucose => ADP + H+ + D-glucose-6-phosphate  (cytosol)
   Genes: ETP73455.1